Organism: Homo sapiens
Category: Metabolic

Summary
A triglyceride (TG, triacylglycerol, TAG, or triacylglyceride) is an ester derived from glycerol and three fatty acids. Triglycerides are the main constituents of body fat in humans and other animals, as well as vegetable fat. They are also present in the blood to enable the bidirectional transference of adipose fat and blood glucose from the liver, and are a major component of human skin oils. (Wikipedia) De novo biosynthesis of triglycerides is also known as the phosphatidic acid pathway, and it is mainly associated with the liver and adipose tissue. All membrane-localized enzymes are coloured dark green in the image. First, dihydroxyacetone phosphate (or glycerone phosphate) from glycolysis is used by the cytosolic enzyme glycerol-3-phosphate dehydrogenase [NAD(+)] to synthesize sn-glycerol 3-phosphate. Second, the mitochondrial outer membrane enzyme glycerol-3-phosphate acyltransferase esterifies an acyl-group to the sn-1 position of sn-glycerol 3-phosphate to form 1-acyl-sn-glycerol 3-phosphate (lysophosphatidic acid or LPA). The next three steps are localized to the endoplasmic reticulum membrane. The enzyme 1-acyl-sn-glycerol-3-phosphate acyltransferase converts LPA into phosphatidic acid (1,2-diacyl-sn-glycerol 3-phosphate) by esterifying an acyl-group to the sn-2 position of the glycerol backbone. Next, magnesium-dependent phosphatidate phosphatase catalyzes the conversion of phosphatidic acid into diacylglycerol. Last, the enzyme diacylglycerol O-acyltransferase synthesizes triacylglycerol from diacylglycerol and a fatty acyl-CoA.

Reactions
1. NADH + Dihydroxyacetone phosphate + Hydrogen Ion => NAD + Glycerol 3-phosphate; catalysed by Glycerol-3-phosphate dehydrogenase [NAD(+)], cytoplasmic (GPD1)
2. Isoeicosanoyl-CoA + Glycerol 3-phosphate => Coenzyme A + LPA(i-20:0/0:0); catalysed by Glycerol-3-phosphate acyltransferase 1, mitochondrial (GPAM)
3. LPA(i-20:0/0:0) + Tridecanoyl-CoA => Coenzyme A + PA(i-20:0/13:0); catalysed by 1-acyl-sn-glycerol-3-phosphate acyltransferase alpha (AGPAT1)
4. Water + PA(i-20:0/13:0) => DG(i-20:0/13:0/0:0) + Phosphate; catalysed by Phosphatidate phosphatase LPIN1 (LPIN1)
5. DG(i-20:0/13:0/0:0) + Pentadecanoyl-CoA => Coenzyme A + TG(i-20:0/13:0/15:0); catalysed by Diacylglycerol O-acyltransferase 1 (DGAT1)

Linked pathways
Glycolysis via Dihydroxyacetone phosphate

Proteins
Glycerol-3-phosphate acyltransferase 1, mitochondrial (GPAM, Q9HCL2); Glycerol-3-phosphate dehydrogenase [NAD(+)], cytoplasmic (GPD1, P21695); 1-acyl-sn-glycerol-3-phosphate acyltransferase alpha (AGPAT1, Q99943); Diacylglycerol O-acyltransferase 1 (DGAT1, O75907); Phosphatidate phosphatase LPIN1 (LPIN1, Q14693)

Metabolites
Coenzyme A; DG(i-20:0/13:0/0:0); Dihydroxyacetone phosphate; Glycerol 3-phosphate; Hydrogen Ion; Isoeicosanoyl-CoA; LPA(i-20:0/0:0); NAD; NADH; PA(i-20:0/13:0); Pentadecanoyl-CoA; Phosphate; TG(i-20:0/13:0/15:0); Tridecanoyl-CoA; Water

References
PMID 18238778, PMID 21873652, PMID 16214399, PMID 8944226, PMID 24549054, PMID 7772607, PMID 14702039, PMID 17974005

Pathway: De Novo Triacylglycerol Biosynthesis TG(i-20:0/13:0/15:0) (SMP0039899, PW040803)